One subsystem of AGORA2 Staphylococcus epidermidis NIH051475, a genome-scale metabolic model of Staphylococcus epidermidis NIH051475, version 2.01: 30 reactions and 51 genes.

- Ethanol + NAD+ <-> Acetaldehyde + H+ + NADH in the cytosol. alcohol dehydrogenase (ethanol) (EC 1.1.1.1, 1.1.1.71), encoded by (WP_001832329.1 or HMPREF1385_RS10655 or HMPREF1385_RS11245) or (HMPREF1385_RS10655 or HMPREF1385_RS11245 or WP_001832329.1). Rhea 25293; KEGG R00754; MetaNetX MNXR95725.
- Acetaldehyde + H2O + NAD+ -> Acetate + 2 H+ + NADH in the cytosol. Aldehyde Dehydrogenase (Acetaldehyde, NAD) (EC 1.2.1.3, 1.2.1.5), encoded by HMPREF1385_RS01205 or WP_002470182.1 or EQW00_RS04095 [WP_001832742.1] or EQW00_RS02325 [WP_002438147.1] or HMPREF1385_RS00635 or WP_002494628.1. Rhea 25297; KEGG R00710; MetaNetX MNXR95749.
- Acetate + ATP + CoA -> Acetyl-CoA + AMP + Diphosphate in the cytosol. Acetyl Coenzyme A Synthetase (EC 6.2.1.1), no gene assigned. Rhea 23179; KEGG R00235; MetaNetX MNXR95413.
- S-Acetyldihydrolipoamide + CoA <-> Acetyl-CoA + dihydrolipoamide in the cytosol. pyruvate dehydrogenase (dihydrolipoamide) reversible (EC 2.3.1.12), encoded by HMPREF1385_RS09175 or HMPREF1385_RS02980. MetaNetX MNXR55828.
- dihydrolipoamide + NAD+ -> H+ + lipoamide + NADH in the cytosol. pyruvate dehydrogenase (dihydrolipoamide dehydrogenase) (EC 1.8.1.4), encoded by HMPREF1385_RS07230 or WP_002456011.1 or HMPREF1385_RS09170 or HMPREF1385_RS02965 or HMPREF1385_RS11315. MetaNetX MNXR55548.
- Acetaldehyde + Thiamine diphosphate <-> Hydroxy ethyl Thiamin diphosphate in the cytosol. Thiamin diphosphate carboxylase, encoded by (HMPREF1385_RS03320 or WP_002437948.1) or (WP_002437948.1 or HMPREF1385_RS03320). MetaNetX MNXR73687.
- D-Glyceraldehyde + H2O + NAD+ -> D-glycerate + 2 H+ + NADH in the cytosol. aldehyde dehydrogenase D glyceraldehyde NAD, encoded by WP_002494628.1 or HMPREF1385_RS00635 or EQW00_RS02325 [WP_002438147.1] or EQW00_RS04095 [WP_001832742.1] or WP_002470182.1 or HMPREF1385_RS01205.
- D-Glycerate 2-phosphate <-> H2O + Phosphoenolpyruvate in the cytosol. Enolase (EC 4.2.1.11), encoded by 1155130.3.275_3.peg. Rhea 10167; KEGG R00658; MetaNetX MNXR97932.
- ADP + H+ + Phosphoenolpyruvate -> ATP + Pyruvate in the cytosol. Pyruvate Kinase (EC 2.7.1.40), encoded by 1155130.3.1104_36.peg. Rhea 18160; KEGG R00200; MetaNetX MNXR103371.
- L-lactate + NAD+ <-> H+ + NADH + Pyruvate in the cytosol. L-Lactate Dehydrogenase (EC 1.1.1.27), encoded by (HMPREF1385_RS03610 or EQW00_RS01975 [WP_001830650.1]) or (HMPREF1385_RS03610 or EQW00_RS01975 [WP_001830650.1]). Rhea 23447; KEGG R00703; MetaNetX MNXR101040.
- ATP + phosphate + Pyruvate -> AMP + H+ + Phosphoenolpyruvate + Diphosphate in the cytosol. Pyruvate,phosphate dikinase. (EC 2.7.9.1), encoded by HMPREF1385_RS03545 or ppdK [WP_001830624.1]. MetaNetX MNXR4389.
- ATP + D-Fructose 1-phosphate -> ADP + D-Fructose 1,6-bisphosphate + H+ in the cytosol. fructose-1-phosphate kinase (EC 2.7.1.56), encoded by (HMPREF1385_RS05260 or WP_002505800.1) and (WP_002476306.1 or HMPREF1385_RS10800). MetaNetX MNXR2301.
- D-Fructose 1,6-bisphosphate <-> Dihydroxyacetone phosphate + Glyceraldehyde 3-phosphate in the cytosol. Fructose-Bisphosphate Aldolase (EC 4.1.2.13), encoded by 1155130.3.1648_4.peg or 1155130.3.2247_5.peg. Rhea 14732; KEGG R01068; MetaNetX MNXR99459.
- Dihydroxyacetone phosphate <-> Glyceraldehyde 3-phosphate in the cytosol. Triose-Phosphate Isomerase (EC 5.3.1.1), encoded by 1155130.3.273_45.peg. KEGG R01015; MetaNetX MNXR104918.
- Glyceraldehyde 3-phosphate + NAD+ + phosphate <-> 3-Phospho-D-glyceroyl phosphate + H+ + NADH in the cytosol. Glyceraldehyde-3-Phosphate Dehydrogenase (EC 1.2.1.12, 1.2.1.59), no gene assigned. Rhea 10303; KEGG R01061; MetaNetX MNXR100040.
- 3-Phospho-D-glyceroyl phosphate + H2O -> 3-Phospho-D-glycerate + H+ + phosphate in the cytosol. Acylphosphatase (EC 3.6.1.7), encoded by HMPREF1385_RS07750. KEGG R01515; MetaNetX MNXR95410.
- 3-Phospho-D-glycerate + ATP <-> 3-Phospho-D-glyceroyl phosphate + ADP in the cytosol. Phosphoglycerate Kinase (EC 2.7.2.3), encoded by 1155130.3.272_30.peg. Rhea 14804; KEGG R01512; MetaNetX MNXR102538.
- 3-Phospho-D-glyceroyl phosphate <-> 2,3-bisphosphonato-D-glycerate(5-) + H+ in the cytosol. Diphosphoglyceromutase (EC 5.4.2.4), encoded by HMPREF1385_RS04085. MetaNetX MNXR97765.
- D-Glycerate 2-phosphate <-> 3-Phospho-D-glycerate in the cytosol. Phosphoglycerate Mutase (EC 5.4.2.1, 5.4.2.11, 5.4.2.12), encoded by 1155130.3.1494_33.peg or 1155130.3.274_34.peg. Rhea 15904; KEGG R01518; MetaNetX MNXR102547.
- D-Fructose 1,6-bisphosphate + H2O -> D-Fructose 6-phosphate + phosphate in the cytosol. Fructose-Bisphosphatase (EC 3.1.3.11), encoded by 1155130.3.1562_9.peg. MetaNetX MNXR99465.
- beta-D-glucose 6-phosphate <-> D-Fructose 6-phosphate in the cytosol. beta-D-Glucose 6-phosphate ketol-isomerase (EC 5.3.1.9), encoded by HMPREF1385_RS09825 or EQW00_RS09345 [WP_001831993.1]. MetaNetX MNXR82946.
- ATP + D-Fructose 6-phosphate -> ADP + D-Fructose 1,6-bisphosphate + H+ in the cytosol. Phosphofructokinase (EC 2.7.1.11), encoded by 1155130.3.1105_22.peg. MetaNetX MNXR102507.
- D-Glucose 6-phosphate <-> D-Fructose 6-phosphate in the cytosol. Glucose-6-Phosphate Isomerase (EC 5.3.1.9), encoded by 1155130.3.397_27.peg. MetaNetX MNXR102535.
- beta D-glucose <-> D-glucose in the cytosol. aldose 1-epimerase (glucose), reversible (EC 5.1.3.3), encoded by HMPREF1385_RS04655. MetaNetX MNXR93728.
- ATP + D-glucose -> ADP + D-Glucose 6-phosphate + H+ in the cytosol. Hexokinase (D-Glucose:ATP) (EC 2.7.1.1, 2.7.1.2), encoded by EQW00_RS06515 [WP_001831113.1] or HMPREF1385_RS07065. Rhea 17828; KEGG R00299; MetaNetX MNXR100612.
- D-Glucose 6-phosphate <-> beta-D-glucose 6-phosphate in the cytosol. alpha-D-Glucose 6-phosphate ketol-isomerase (EC 5.3.1.9), encoded by EQW00_RS09345 [WP_001831993.1] or HMPREF1385_RS09825. MetaNetX MNXR69084.
- D-Glucose 1-phosphate <-> D-Glucose 6-phosphate in the cytosol. Phosphoglucomutase (EC 5.4.2.2, 5.4.2.5, 5.4.2.8), encoded by WP_002456673.1. KEGG R08639; MetaNetX MNXR102548.
- ATP + beta D-glucose -> ADP + beta-D-glucose 6-phosphate + H+ in the cytosol. ATPD-glucose 6-phosphotransferase (EC 2.7.1.1), encoded by EQW00_RS06515 [WP_001831113.1] or HMPREF1385_RS07065. MetaNetX MNXR5673.
- 3-Phospho-D-erythronate <-> H2O + Phosphoenol-4-deoxy-3-tetrulosonate in the cytosol. 3-Phospho-D-erythronate hydro-lyase, encoded by HMPREF1385_RS05960 or WP_002486229.1.
- ATP + D-Tagatose 6-phosphate -> ADP + H+ + D-Tagatose 1,6-biphosphate in the cytosol. Phosphofructokinase (EC 2.7.1.11), encoded by ((WP_002505800.1 or HMPREF1385_RS05260) and (WP_002476306.1 or HMPREF1385_RS10800)) or HMPREF1385_RS06385 or (WP_002505641.1 or HMPREF1385_RS11500 or HMPREF1385_RS11505). MetaNetX MNXR4173.

Subsystem: Glycolysis/gluconeogenesis